R. opacus model A (LBLQMM/RhodococcusGSM): Histidine metabolism
Organism: an organism or community that the file does not name
15 reactions and 19 genes.
The model file names no subsystems; reactions are grouped by the subsystem or pathway that their identifiers have in BiGG, VMH, KEGG or MetaCyc, so a group may be only a fragment of its pathway.

1. Allantoate amidinohydrolase  reversible, EC 3.5.3.4
   Allantoate + H2O ⇌ (-)-Ureidoglycolate + Urea  (cytosol)
   Genes: WP_025433273.1

2. Phosphoribosylpyrophosphate synthetase, EC 2.7.6.1
   ATP + Alpha-D-Ribose 5-phosphate ⇌ AMP + H+ + 5-Phospho-alpha-D-ribose 1-diphosphate  (cytosol)
   Genes: WP_005238800.1

3. ATP phosphoribosyltransferase, EC 2.4.2.17
   ATP + 5-Phospho-alpha-D-ribose 1-diphosphate → Diphosphate + 1-(5-Phosphoribosyl)-ATP  (cytosol)
   Genes: WP_005243011.1

4. Phosphoribosyl-ATP pyrophosphatase, EC 3.6.1.31
   H2O + 1-(5-Phosphoribosyl)-ATP → H+ + Diphosphate + 1-(5-Phosphoribosyl)-AMP  (cytosol)
   Genes: WP_009473527.1

5. Phosphoribosyl-AMP cyclohydrolase, EC 3.5.4.19
   H2O + 1-(5-Phosphoribosyl)-AMP → 1-(5-Phosphoribosyl)-5-[(5-phosphoribosylamino)methylideneamino]imidazole-4-carboxamide  (cytosol)
   Genes: WP_005247504.1

6. 1-(5-phosphoribosyl)-5-[(5-phosphoribosylamino)methylideneamino)imidazole-4-carboxamide isomerase, EC 5.3.1.16
   1-(5-Phosphoribosyl)-5-[(5-phosphoribosylamino)methylideneamino]imidazole-4-carboxamide ⇌ 5-[(5-phospho-1-deoxyribulos-1-ylamino)methylideneamino]-1-(5-phosphoribosyl)imidazole-4-carboxamide  (cytosol)
   Genes: WP_005247511.1

7. Imidazole-glycerol-3-phosphate synthase, EC 2.4.2.-, 4.1.3.-, 4.3.2.
   L-Glutamine + 5-[(5-phospho-1-deoxyribulos-1-ylamino)methylideneamino]-1-(5-phosphoribosyl)imidazole-4-carboxamide → 5-Amino-1-(5-Phospho-D-ribosyl)imidazole-4-carboxamide + D-erythro-1-(Imidazol-4-yl)glycerol 3-phosphate + L-Glutamate + H+  (cytosol)
   Genes: WP_005247506.1

8. Imidazoleglycerol-phosphate dehydratase, EC 4.2.1.19
   D-erythro-1-(Imidazol-4-yl)glycerol 3-phosphate → H2O + 3-(Imidazol-4-yl)-2-oxopropyl phosphate  (cytosol)
   Genes: WP_005247522.1

9. Histidinol-phosphate transaminase, EC 2.6.1.9
   L-Glutamate + 3-(Imidazol-4-yl)-2-oxopropyl phosphate → 2-Oxoglutarate + L-Histidinol phosphate  (cytosol)
   Genes: WP_005247524.1 or WP_025431674.1 or WP_025432906.1

10. Histidinol-phosphatase, EC 3.1.3.15
   H2O + L-Histidinol phosphate → L-Histidinol + Phosphate  (cytosol)
   Genes: WP_005240212.1

11. Histidinol dehydrogenase, EC 1.1.1.23
   H2O + L-Histidinol + 2 NAD+ → 3 H+ + L-Histidine + 2 NADH  (cytosol)
   Genes: WP_005241304.1 or WP_005244770.1 or WP_005247527.1

12. Histidase r, EC 4.3.1.3
   L-Histidine → Ammonium + Urocanate  (cytosol)
   Genes: WP_005250990.1

13. Urocanase, EC 4.2.1.49
   H2O + Urocanate → 4-Imidazolone-5-propanoate  (cytosol)
   Genes: WP_005244608.1

14. Imidazolonepropionase, EC 3.5.2, 3.5.2.7
   H2O + 4-Imidazolone-5-propanoate → H+ + N-Formimidoyl-L-glutamate  (cytosol)
   Genes: WP_025431817.1

15. Formimidoylglutamase, EC 3.5.3.8
   H+ + H2O + N-Formimidoyl-L-glutamate → L-Glutamate + Formamide  (cytosol)
   Genes: WP_025431816.1

Genes: WP_025433273.1, WP_005243011.1, WP_025431816.1, WP_005250990.1, WP_005241304.1, WP_005244770.1, WP_005247527.1, WP_005240212.1, WP_005247524.1, WP_025431674.1, WP_025432906.1, WP_005247506.1, WP_005247522.1, WP_025431817.1, WP_005247504.1, WP_009473527.1, WP_005247511.1, WP_005238800.1, WP_005244608.1